AGORA2 Salmonella enterica subsp enterica serovar Typhimurium str STm8: Aminobenzoate degradation
Organism: Salmonella enterica subsp enterica serovar Typhimurium str STm8
9 reactions and 14 genes.

1. 4 hydroxybenzoate carboxy lyase phenol forming
   4-hydroxybenzoate + H+ <=> CO2 + Phenol  (cytosol)
   Genes: B576_RS35280

2. Aryl dialkyl phosphate hydrolase
   Aryl dialkyl phosphate + H2O <=> Dialkyl phosphate + H+ + Phenol  (cytosol)
   Genes: B576_RS47275 or WP_001738048.1

3. 4-Nitrophenyl phosphate phosphohydrolase, EC 3.1.3.1, 3.1.3.2, 3.1.3.41
   4-nitrophenyl phosphate(2-) + H2O => H+ + phosphate + 4-Hydroxynitrobenzene, p-Nitrophenol  (cytosol)
   Genes: WP_000174970.1 or (WP_000217910.1 or WP_000985572.1 or WP_010988986.1)

4. ATP:anthranilate N-adenylyltransferase
   anthranilate + ATP <=> N-Adenylylanthranilate + Diphosphate  (cytosol)
   Genes: B576_RS33840

5. 4-aminobenzoate,NADPH:oxygen oxidoreductase (1-hydroxylating, decarboxylating)
   4-Aminobenzoate + 2 H+ + NADPH + O2 => 4-Aminophenol + CO2 + H2O + NADP+  (cytosol)
   Genes: B576_RS31330

6. 4-aminobenzoate,NADH:oxygen oxidoreductase (1-hydroxylating, decarboxylating)
   4-Aminobenzoate + 2 H+ + NADH + O2 => 4-Aminophenol + CO2 + H2O + NAD+  (cytosol)
   Genes: B576_RS31330

7. Acylamide aminohydrolase, EC 3.5.1.4
   Benzamide + H2O => benzoate + Ammonium  (cytosol)
   Genes: B576_RS49655 or B576_RS48240

8. Dihydrophloroglucinol hydrolase
   Dihydrophloroglucinol + H2O <=> 3-Hydroxy-5-oxohexanoate + H+  (cytosol)
   Genes: WP_001098914.1 or B576_RS43080

9. Mandelonitrile benzaldehyde-lyase
   Benzaldehyde cyanohydrin <=> Benzaldehyde + hydrogen cyanide  (cytosol)
   Genes: WP_001186146.1

Genes: B576_RS35280, WP_000174970.1, WP_000217910.1, WP_000985572.1, WP_010988986.1, B576_RS33840, B576_RS31330, B576_RS47275, WP_001738048.1, B576_RS49655, B576_RS48240, WP_001098914.1, B576_RS43080, WP_001186146.1